One subsystem of AGORA2 Acinetobacter radioresistens NIPH 2130, a genome-scale metabolic model of Acinetobacter radioresistens NIPH 2130, version 2.01: 3 reactions and 1 gene.

1. 7-alpha-hydroxysteroid dehydrogenase
   Cholate + Nicotinamide adenine dinucleotide <=> 3alpha,12alpha-Dihydroxy-7-oxo-5beta-cholanate + proton + Nicotinamide adenine dinucleotide - reduced  (cytosol)
   Genes: 1217674.3.peg.257

2. 7-alpha hydroxysteroid dehydrogenase, NAD+ dependent, cholate specific, periplasmatic
   Cholate [periplasm] + Nicotinamide adenine dinucleotide [cytosol] <=> 3alpha,12alpha-Dihydroxy-7-oxo-5beta-cholanate [periplasm] + proton [cytosol] + Nicotinamide adenine dinucleotide - reduced [cytosol]

3. 7-alpha hydroxysteroid dehydrogenase, NAD+ dependent, chenodeoxycholate specific, periplasmatic
   chenodeoxycholate [periplasm] + Nicotinamide adenine dinucleotide [cytosol] <=> 7-Dehydrochenodeoxycholate [periplasm] + proton [cytosol] + Nicotinamide adenine dinucleotide - reduced [cytosol]

Subsystem: Bile acid metabolism